One subsystem of filtered-Reactions.tbl (DriesClose/Validation-PaRMMoSaHN), a genome-scale metabolic model of an organism or community that the file does not name: 3 reactions and 1 gene.

reaction | equation | compartment | EC | gene rule | PMID
(2R,3S)-3-methylmalate:NAD+ oxidoreductase | NAD + D-erythro-3-Methylmalate → CO2 + NADH + 2-Oxobutyrate | cytosol | 1.1.1.85 | EABAIN_06450 | -
3-Isopropylmalate:NAD+ oxidoreductase | NAD + 3-Isopropylmalate ⇌ H+ + NADH + 2-isopropyl-3-oxosuccinate | cytosol | 1.1.1.85 | EABAIN_06450 | -
3-isopropylmalate dehydrogenase | NAD + 3-Isopropylmalate → CO2 + NADH + 4MOP | cytosol | 1.1.1.85 | EABAIN_06450 | -

Subsystem: aliphatic glucosinolate biosynthesis, side chain elongation cycle